Gut microbiome atlas model msp_0854: Streptomycin biosynthesis
Organism: [Clostridium] sp. CAG:349 (metagenomic species pangenome msp_0854)
3 reactions.
The model file names no subsystems; reactions are grouped by the subsystem or pathway that their identifiers have in BiGG, VMH, KEGG or MetaCyc, so a group may be only a fragment of its pathway.

1. ATP:D-glucose 6-phosphotransferase (rxn00216), EC 2.7.1.1, 2.7.1.2
   ATP + D-Glucose -> ADP + D-glucose-6-phosphate  (cytosol)

2. myo-Inositol:NAD+ 2-oxidoreductase (rxn00879), EC 1.1.1.18
   NADH + H+ + 2-Inosose -> NAD + L-Inositol  (cytosol)

3. 1D-myo-Inositol 3-phosphate phosphahydrolase (rxn00883), EC 3.1.3.25
   H2O + Inositol 3-phosphate -> Phosphate + H+ + L-Inositol  (cytosol)